One subsystem of KBase model GCF_000012305.1, a genome-scale metabolic model of Psychrobacter arcticus 273-4: 45 reactions and 29 genes.
The model file names no subsystems; reactions are grouped by the subsystem or pathway that their identifiers have in BiGG, VMH, KEGG or MetaCyc, so a group may be only a fragment of its pathway.

1. L-methionine R-oxide transport via ABC system
   H2O [cytosol] + ATP [cytosol] + L-methionine R-oxide [extracellular space] → ADP [cytosol] + Phosphate [cytosol] + H+ [cytosol] + L-methionine R-oxide [cytosol]
   Genes: PSYC_RS09440 and PSYC_RS09435

2. Lead (Pb+2) ABC transporter
   H2O [cytosol] + ATP [cytosol] + Pb [cytosol] → ADP [cytosol] + Phosphate [cytosol] + H+ [cytosol] + Pb [extracellular space]
   Genes: PSYC_RS08495 and PSYC_RS08225

3. arsenobetaine transport in via proton symport
   H+ [extracellular space] + ARSENOBETAINE [extracellular space] ⇌ H+ [cytosol] + ARSENOBETAINE [cytosol]
   Genes: PSYC_RS04300

4. oligopeptide-transporting ATPase, EC 3.6.3.23, 3.A.1.5.-
   H2O [cytosol] + ATP [cytosol] + L-alanylglycine [extracellular space] → ADP [cytosol] + Phosphate [cytosol] + H+ [cytosol] + L-alanylglycine [cytosol]
   Genes: PSYC_RS05435

5. Dipeptide transport via ABC system (ala-thr), EC 3.A.1.5.-
   H2O [cytosol] + ATP [cytosol] + ala-L-Thr-L [extracellular space] → ADP [cytosol] + Phosphate [cytosol] + H+ [cytosol] + ala-L-Thr-L [cytosol]
   Genes: PSYC_RS05435

6. phosphate ABC transporter permease protein
   PPi [cytosol] + H+ [cytosol] → PPi [extracellular space] + H+ [extracellular space]
   Genes: PSYC_RS03735

7. Dipeptide transport via ABC system (ala-glu), EC 3.A.1.5.-
   H2O [cytosol] + ATP [cytosol] + ala-L-glu-L [extracellular space] → ADP [cytosol] + Phosphate [cytosol] + H+ [cytosol] + ala-L-glu-L [cytosol]
   Genes: PSYC_RS05435

8. oligopeptide-transporting ATPase, EC 3.6.3.23, 3.A.1.5.-
   H2O [cytosol] + ATP [cytosol] + Cys-Gly [extracellular space] → ADP [cytosol] + Phosphate [cytosol] + H+ [cytosol] + Cys-Gly [cytosol]
   Genes: PSYC_RS05435

9. transport of (r)-3-hydroxybutanoate [extraorganism-cytosol](passive)
   (R)-3-Hydroxybutanoate [extracellular space] ⇌ (R)-3-Hydroxybutanoate [cytosol]
   Genes: PSYC_RS07415

10. Ammonia transport via diffusion
   NH3 [extracellular space] ⇌ NH3 [cytosol]
   Genes: PSYC_RS10580

11. transport of malonate [extraorganism-cytosol](secondary symport)
   Malonate [extracellular space] + Na+ [extracellular space] ⇌ Malonate [cytosol] + Na+ [cytosol]
   Genes: PSYC_RS05970 and PSYC_RS05965

12. oligopeptide-transporting ATPase, EC 3.6.3.23, 3.A.1.5.-
   H2O [cytosol] + ATP [cytosol] + Gly-Met [extracellular space] → ADP [cytosol] + Phosphate [cytosol] + H+ [cytosol] + Gly-Met [cytosol]
   Genes: PSYC_RS05435

13. cytochrome oxidase bo3 (ubiquinol-8: 2.5 protons)
   0.5 O2 [cytosol] + 2.5 H+ [cytosol] + Ubiquinol-8 [cytosol] → H2O [cytosol] + 2.5 H+ [extracellular space] + Ubiquinone-8 [cytosol]
   Genes: (PSYC_RS07845 and PSYC_RS07850) or PSYC_RS00505 or (PSYC_RS07360 and PSYC_RS07365)

14. oligopeptide-transporting ATPase, EC 3.6.3.23, 3.A.1.5.-
   H2O [cytosol] + ATP [cytosol] + ala-L-asp-L [extracellular space] → ADP [cytosol] + Phosphate [cytosol] + H+ [cytosol] + ala-L-asp-L [cytosol]
   Genes: PSYC_RS05435

15. Gly-Phe ABC transporters, EC 3.A.1.5.-
   H2O [cytosol] + ATP [cytosol] + Gly-Phe [extracellular space] → ADP [cytosol] + Phosphate [cytosol] + H+ [cytosol] + Gly-Phe [cytosol]
   Genes: PSYC_RS05435

16. Gly-Cys ABC transporters, EC 3.A.1.5.-
   H2O [cytosol] + ATP [cytosol] + Gly-Cys [extracellular space] → ADP [cytosol] + Phosphate [cytosol] + H+ [cytosol] + Gly-Cys [cytosol]
   Genes: PSYC_RS05435

17. oligopeptide-transporting ATPase, EC 3.6.3.23, 3.A.1.5.-
   H2O [cytosol] + ATP [cytosol] + Gly-Gln [extracellular space] → ADP [cytosol] + Phosphate [cytosol] + H+ [cytosol] + Gly-Gln [cytosol]
   Genes: PSYC_RS05435

18. Arsenate transporter
   Arsenate [cytosol] → Arsenate [extracellular space]
   Genes: PSYC_RS04960

19. Inorganic phosphate transporter, EC 2.A.20.-.-
   Phosphate [cytosol] + H+ [cytosol] → Phosphate [extracellular space] + H+ [extracellular space]
   Genes: PSYC_RS03735

20. Gly-Try ABC transporters, EC 3.A.1.5.-
   H2O [cytosol] + ATP [cytosol] + Gly-Tyr [extracellular space] → ADP [cytosol] + Phosphate [cytosol] + H+ [cytosol] + Gly-Tyr [cytosol]
   Genes: PSYC_RS05435

21. Proton sodium antiport
   H+ [cytosol] + Na+ [extracellular space] ⇌ H+ [extracellular space] + Na+ [cytosol]
   Genes: PSYC_RS00745 or PSYC_RS09510 or (PSYC_RS07145 and PSYC_RS06770) or (PSYC_RS07145 and PSYC_RS06770)

22. Glycine betaine transport via proton symport, reversible, EC 2.A.1.6.-
   H+ [extracellular space] + BET [extracellular space] ⇌ H+ [cytosol] + BET [cytosol]
   Genes: PSYC_RS04300

23. cobalt transport in/out via permease (no H+)
   Co2+ [cytosol] ⇌ Co2+ [extracellular space]
   Genes: PSYC_RS03525

24. L-methionine S-oxide transport via ABC system
   H2O [cytosol] + ATP [cytosol] + L-Methionine S-oxide [extracellular space] → ADP [cytosol] + Phosphate [cytosol] + H+ [cytosol] + L-Methionine S-oxide [cytosol]
   Genes: PSYC_RS09440 and PSYC_RS09435

25. oligopeptide-transporting ATPase, EC 3.6.3.23, 3.A.1.5.-
   H2O [cytosol] + ATP [cytosol] + Ala-Leu [extracellular space] → ADP [cytosol] + Phosphate [cytosol] + H+ [cytosol] + Ala-Leu [cytosol]
   Genes: PSYC_RS05435

26. oligopeptide-transporting ATPase, EC 3.6.3.23
   H2O [cytosol] + ATP [cytosol] + gly-asp-L [extracellular space] → ADP [cytosol] + Phosphate [cytosol] + H+ [cytosol] + gly-asp-L [cytosol]
   Genes: PSYC_RS05435

27. Dipeptide transport via ABC system (gly-pro-L), EC 3.A.1.5.-
   H2O [cytosol] + ATP [cytosol] + gly-pro-L [extracellular space] → ADP [cytosol] + Phosphate [cytosol] + H+ [cytosol] + gly-pro-L [cytosol]
   Genes: PSYC_RS05435

28. sulfate transport in via proton symport, EC 2.A.53.-.-
   Sulfate [extracellular space] + H+ [extracellular space] ⇌ Sulfate [cytosol] + H+ [cytosol]
   Genes: PSYC_RS09280 and PSYC_RS10565

29. Gly-Leu ABC transporters, EC 3.A.1.5.-
   H2O [cytosol] + ATP [cytosol] + Gly-Leu [extracellular space] → ADP [cytosol] + Phosphate [cytosol] + H+ [cytosol] + Gly-Leu [cytosol]
   Genes: PSYC_RS05435

30. O2 transport via diffusion
   O2 [extracellular space] ⇌ O2 [cytosol]

31. choline transport via proton symport
   H+ [extracellular space] + Choline [extracellular space] ⇌ H+ [cytosol] + Choline [cytosol]
   Genes: PSYC_RS03795 and PSYC_RS06750

32. Dipeptide transport via ABC system (gly-glu)
   H2O [cytosol] + ATP [cytosol] + gly-glu-L [extracellular space] → ADP [cytosol] + Phosphate [cytosol] + H+ [cytosol] + gly-glu-L [cytosol]
   Genes: PSYC_RS05435

33. oligopeptide-transporting ATPase, EC 3.6.3.23, 3.A.1.5.-
   H2O [cytosol] + ATP [cytosol] + Ala-Gln [extracellular space] → ADP [cytosol] + Phosphate [cytosol] + H+ [cytosol] + Ala-Gln [cytosol]
   Genes: PSYC_RS05435

34. Uracil permease, EC 2.A.40.-.-
   H+ [extracellular space] + Uracil [extracellular space] ⇌ H+ [cytosol] + Uracil [cytosol]
   Genes: PSYC_RS06220

35. Dipeptide transport via ABC system (met-ala), EC 3.A.1.5.-
   H2O [cytosol] + ATP [cytosol] + met-L-ala-L [extracellular space] → ADP [cytosol] + Phosphate [cytosol] + H+ [cytosol] + met-L-ala-L [cytosol]
   Genes: PSYC_RS05435

36. Dipeptide transport via ABC system (gly-asn), EC 3.A.1.5.-
   H2O [cytosol] + ATP [cytosol] + gly-asn-L [extracellular space] → ADP [cytosol] + Phosphate [cytosol] + H+ [cytosol] + gly-asn-L [cytosol]
   Genes: PSYC_RS05435

37. oligopeptide-transporting ATPase, EC 3.6.3.23, 3.A.1.5.-
   H2O [cytosol] + ATP [cytosol] + Ala-His [extracellular space] → ADP [cytosol] + Phosphate [cytosol] + H+ [cytosol] + Ala-His [cytosol]
   Genes: PSYC_RS05435

38. CO2 transporter via diffusion
   CO2 [extracellular space] ⇌ CO2 [cytosol]

39. chlorideion transport out via diffusion
   Cl- [extracellular space] → Cl- [cytosol]

40. Copper transport via ABC system
   H2O [cytosol] + ATP [cytosol] + Cu2+ [extracellular space] → ADP [cytosol] + Phosphate [cytosol] + Cu2+ [cytosol] + H+ [cytosol]
   Genes: PSYC_RS07610 and PSYC_RS08495 and PSYC_RS08225

41. Copper-transporting ATPase, EC 3.6.3.-, 3.6.3.4, 3.A.3.-.-
   H2O [cytosol] + ATP [cytosol] + Cu2+ [cytosol] → ADP [cytosol] + Phosphate [cytosol] + Cu2+ [extracellular space] + H+ [cytosol]
   Genes: PSYC_RS08225 and PSYC_RS08495 and PSYC_RS07610

42. Mg2+-importing ATPase, EC 3.6.3.2, 7.2.2.m
   H2O [cytosol] + ATP [cytosol] + Mg [extracellular space] → ADP [cytosol] + Phosphate [cytosol] + H+ [cytosol] + Mg [cytosol]

43. magnesium transport in/out via permease (no H+), EC 1.A.35.-.-
   Mg [cytosol] ⇌ Mg [extracellular space]
   Genes: PSYC_RS03525

44. EX_pro_L_e
   L-Proline [cytosol] ⇌ L-Proline [extracellular space]
   Genes: PSYC_RS04120

45. L-proline transport in via proton symport
   H+ [extracellular space] + L-Proline [extracellular space] ⇌ H+ [cytosol] + L-Proline [cytosol]
   Genes: PSYC_RS04120

Subsystem: Transport